One subsystem of Automatically generated model for Zebrafish-Brain-het - Zebrafish-Brain-het (SimonLammmm/ad-pd-retinoid), a genome-scale metabolic model of an organism or community that the file does not name: 29 reactions.
The model file names no subsystems; reactions are grouped by the subsystem or pathway that their identifiers have in BiGG, VMH, KEGG or MetaCyc, so a group may be only a fragment of its pathway.

1. 1D-myo-Inositol 4-phosphate phosphohydrolase [cytosol], EC 3.1.3.25
   H2O + 1D-myo-Inositol 4-phosphate -> Phosphate + Myo-Inositol  (cytoplasm)

2. CDP-diacylglycerol:myo-inositol 3-phosphatidyltransferase [endoplasmic reticulum membrane], EC 2.7.8.11
   Myo-Inositol [cytoplasm] + CDP-1,2-diacylglycerol [membrane] -> CMP [cytoplasm] + 1-Phosphatidyl-D-myo-inositol [membrane]

3. 1-Phosphatidyl-D-myo-inositol inositolphosphohydrolase [cytosol], EC 4.6.1.13
   H2O [cytoplasm] + 1-Phosphatidyl-D-myo-inositol [membrane] -> Diacylglycerol [cytoplasm] + 1D-myo-Inositol 1-phosphate [cytoplasm]

4. 1-Phosphatidyl-1D-myo-inositol-4,5-bisphosphate inositoltrisphosphohydrolase [plasma membrane], EC 3.1.4.11
   H2O [cytoplasm] + 1-Phosphatidyl-D-myo-inositol 4,5-bisphosphate [membrane] <-> Diacylglycerol [cytoplasm] + D-myo-Inositol 1,4,5-trisphosphate [cytoplasm]

5. D-myo-Inositol-1,4,5-trisphosphate 5-phosphohydrolase [cytosol], EC 3.1.3.56
   H2O + D-myo-Inositol 1,4,5-trisphosphate -> Phosphate + Mi14p c  (cytoplasm)

6. D-myo-Inositol-1,4-bisphosphate 1-phosphohydrolase [cytosol], EC 3.1.3.57
   H2O + Mi14p c -> Phosphate + 1D-myo-Inositol 4-phosphate  (cytoplasm)

7. ATP:1D-myo-inositol-1,4,5-trisphosphate 3-phosphotransferase [cytosol], EC 2.7.1.127
   ATP + D-myo-Inositol 1,4,5-trisphosphate -> ADP + Inositol 1,3,4,5-tetrakisphosphate  (cytoplasm)

8. D-myo-Inositol 1,3,4,5-tetrakisphosphate 5-phosphohydrolase [cytosol], EC 3.1.3.56
   H2O + Inositol 1,3,4,5-tetrakisphosphate -> Phosphate + Mi134p c  (cytoplasm)

9. D-myo-Inositol 1,3,4-trisphosphate 1-phosphohydrolase [cytosol], EC 3.1.3.57
   H2O + Mi134p c -> Phosphate + Mi34p c  (cytoplasm)

10. D-myo-Inositol-3,4-bisphosphate 4-phosphohydrolase [cytosol], EC 3.1.3.66
   H2O + Mi34p c -> Phosphate + 1D-myo-Inositol 3-phosphate  (cytoplasm)

11. 1D-myo-Inositol 3-phosphate phosphohydrolase [cytosol], EC 3.1.3.25
   H2O + 1D-myo-Inositol 3-phosphate -> Phosphate + Myo-Inositol  (cytoplasm)

12. ATP:1D-myo-inositol-1,3,4-trisphosphate 5-phosphotransferase [cytosol], EC 2.7.1.159
   ATP + Mi134p c -> ADP + Inositol 1,3,4,5-tetrakisphosphate  (cytoplasm)

13. ATP:1-Phosphatidyl-1D-myo-inositol 4-phosphotransferase [Golgi membrane], EC 2.7.1.67
   ATP [cytoplasm] + 1-Phosphatidyl-D-myo-inositol [membrane] -> ADP [cytoplasm] + 1-Phosphatidyl-1D-myo-inositol 4-phosphate [membrane]

14. ATP:1-phosphatidyl-1D-myo-inositol-4-phosphate 5-phosphotransferase [cytosol], EC 2.7.1.68
   ATP [cytoplasm] + 1-Phosphatidyl-1D-myo-inositol 4-phosphate [membrane] -> ADP [cytoplasm] + 1-Phosphatidyl-D-myo-inositol 4,5-bisphosphate [membrane]

15. Phosphatidyl-myo-inositol-4,5-bisphosphate 4-phosphohydrolase [Golgi membrane], EC 3.1.3.36
   H2O [cytoplasm] + 1-Phosphatidyl-D-myo-inositol 4,5-bisphosphate [membrane] <-> Phosphate [cytoplasm] + 1-Phosphatidyl-1D-myo-inositol 4-phosphate [membrane]

16. ATP:1-phosphatidyl-1D-myo-inositol-4-phosphate 5-phosphotransferase [plasma membrane], EC 2.7.1.68
   ATP [cytoplasm] + 1-Phosphatidyl-1D-myo-inositol 4-phosphate [membrane] -> ADP [cytoplasm] + 1-Phosphatidyl-D-myo-inositol 4,5-bisphosphate [membrane]

17. Phosphatidyl-myo-inositol-4,5-bisphosphate 4-phosphohydrolase [plasma membrane], EC 3.1.3.36
   H2O [cytoplasm] + 1-Phosphatidyl-D-myo-inositol 4,5-bisphosphate [membrane] <-> Phosphate [cytoplasm] + 1-Phosphatidyl-1D-myo-inositol 4-phosphate [membrane]

18. ATP:1-phosphatidyl-1D-myo-inositol-4-phosphate 3-phosphotransferase [Golgi membrane], EC 2.7.1.154
   ATP [cytoplasm] + 1-Phosphatidyl-1D-myo-inositol 4-phosphate [membrane] -> ADP [cytoplasm] + 1-Phosphatidyl-1D-myo-inositol 3,4-bisphosphate [membrane]

19. 1-phosphatidyl-1D-myo-inositol-3,4-bisphosphate 4-phosphohydrolase [cytosol], EC 3.1.3.66
   H2O [cytoplasm] + 1-Phosphatidyl-1D-myo-inositol 3,4-bisphosphate [membrane] -> Phosphate [cytoplasm] + 1-Phosphatidyl-1D-myo-inositol 3-phosphate [membrane]

20. 1-Phosphatidyl-1D-myo-inositol 3-phosphate 3-phosphohydrolase [peroxisome]
   H2O [peroxisomal matrix] + 1-Phosphatidyl-1D-myo-inositol 3-phosphate [membrane] -> Phosphate [peroxisomal matrix] + 1-Phosphatidyl-D-myo-inositol [membrane]

21. ATP:1-Phosphatidyl-1D-myo-inositol 4-phosphotransferase [endoplasmic reticulum membrane], EC 2.7.1.67
   ATP [cytoplasm] + 1-Phosphatidyl-D-myo-inositol [membrane] -> ADP [cytoplasm] + 1-Phosphatidyl-1D-myo-inositol 4-phosphate [membrane]

22. ATP:1-phosphatidyl-1D-myo-inositol-4-phosphate 3-phosphotransferase [plasma membrane], EC 2.7.1.154
   ATP [cytoplasm] + 1-Phosphatidyl-1D-myo-inositol 4-phosphate [membrane] -> ADP [cytoplasm] + 1-Phosphatidyl-1D-myo-inositol 3,4-bisphosphate [membrane]

23. 1-phosphatidyl-1D-myo-inositol-3,4-bisphosphate 4-phosphohydrolase [lysosomal membrane], EC 3.1.3.66
   H2O [cytoplasm] + 1-Phosphatidyl-1D-myo-inositol 3,4-bisphosphate [membrane] <-> Phosphate [cytoplasm] + 1-Phosphatidyl-1D-myo-inositol 3-phosphate [membrane]

24. ATP:1-Phosphatidyl-1D-myo-inositol 4-phosphotransferase [plasma membrane], EC 2.7.1.67
   ATP [cytoplasm] + 1-Phosphatidyl-D-myo-inositol [membrane] -> ADP [cytoplasm] + 1-Phosphatidyl-1D-myo-inositol 4-phosphate [membrane]

25. ATP:1-phosphatidyl-1D-myo-inositol 3-phosphotransferase [cytosol], EC 2.7.1.137
   ATP [cytoplasm] + 1-Phosphatidyl-D-myo-inositol [membrane] -> ADP [cytoplasm] + 1-Phosphatidyl-1D-myo-inositol 3-phosphate [membrane]

26. ATP:1-phosphatidyl-1D-myo-inositol 3-phosphotransferase [plasma membrane], EC 2.7.1.154
   ATP [cytoplasm] + 1-Phosphatidyl-D-myo-inositol [membrane] -> ADP [cytoplasm] + 1-Phosphatidyl-1D-myo-inositol 3-phosphate [membrane]

27. ATP:1-phosphatidyl-1D-myo-inositol-4,5-bisphosphate 3-phosphotransferase [plasma membrane], EC 2.7.1.153, 2.7.1.154
   ATP [cytoplasm] + 1-Phosphatidyl-D-myo-inositol 4,5-bisphosphate [membrane] -> ADP [cytoplasm] + Phosphatidylinositol-3,4,5-trisphosphate [membrane]

28. Phosphatidylinositol-3,4,5-trisphosphate 3-phosphohydrolase [cytosol], EC 3.1.3.67
   H2O [cytoplasm] + Phosphatidylinositol-3,4,5-trisphosphate [membrane] -> Phosphate [cytoplasm] + 1-Phosphatidyl-D-myo-inositol 4,5-bisphosphate [membrane]

29. Phosphatidylinositol-3,4,5-trisphosphate 3-phosphohydrolase [nucleus], EC 3.1.3.67
   H2O [nucleoplasm] + Phosphatidylinositol-3,4,5-trisphosphate [membrane] -> Phosphate [nucleoplasm] + 1-Phosphatidyl-D-myo-inositol 4,5-bisphosphate [membrane]

Subsystem: Inositol phosphate metabolism